# De Novo Triacylglycerol Biosynthesis TG(8:0/i-14:0/17:0) (SMP0037581, PW038484)

Organism: Homo sapiens
Category: Metabolic

## Summary
A triglyceride (TG, triacylglycerol, TAG, or triacylglyceride) is an ester derived from glycerol and three fatty acids. Triglycerides are the main constituents of body fat in humans and other animals, as well as vegetable fat. They are also present in the blood to enable the bidirectional transference of adipose fat and blood glucose from the liver, and are a major component of human skin oils. (Wikipedia) De novo biosynthesis of triglycerides is also known as the phosphatidic acid pathway, and it is mainly associated with the liver and adipose tissue. All membrane-localized enzymes are coloured dark green in the image. First, dihydroxyacetone phosphate (or glycerone phosphate) from glycolysis is used by the cytosolic enzyme glycerol-3-phosphate dehydrogenase [NAD(+)] to synthesize sn-glycerol 3-phosphate. Second, the mitochondrial outer membrane enzyme glycerol-3-phosphate acyltransferase esterifies an acyl-group to the sn-1 position of sn-glycerol 3-phosphate to form 1-acyl-sn-glycerol 3-phosphate (lysophosphatidic acid or LPA). The next three steps are localized to the endoplasmic reticulum membrane. The enzyme 1-acyl-sn-glycerol-3-phosphate acyltransferase converts LPA into phosphatidic acid (1,2-diacyl-sn-glycerol 3-phosphate) by esterifying an acyl-group to the sn-2 position of the glycerol backbone. Next, magnesium-dependent phosphatidate phosphatase catalyzes the conversion of phosphatidic acid into diacylglycerol. Last, the enzyme diacylglycerol O-acyltransferase synthesizes triacylglycerol from diacylglycerol and a fatty acyl-CoA.

## Steps
1. NADH + Dihydroxyacetone phosphate + Hydrogen Ion => NAD + Glycerol 3-phosphate; catalysed by Glycerol-3-phosphate dehydrogenase [NAD(+)], cytoplasmic (GPD1)
2. Octanoyl-CoA + Glycerol 3-phosphate => Coenzyme A + LPA(8:0/0:0); catalysed by Glycerol-3-phosphate acyltransferase 1, mitochondrial (GPAM)
3. LPA(8:0/0:0) + Isotetradecanoyl-CoA => Coenzyme A + PA(8:0/i-14:0); catalysed by 1-acyl-sn-glycerol-3-phosphate acyltransferase alpha (AGPAT1)
4. Water + PA(8:0/i-14:0) => DG(8:0/i-14:0/0:0) + Phosphate; catalysed by Phosphatidate phosphatase LPIN1 (LPIN1)
5. Heptadecanoyl-CoA + DG(8:0/i-14:0/0:0) => Coenzyme A + TG(8:0/i-14:0/17:0); catalysed by Diacylglycerol O-acyltransferase 1 (DGAT1)

## Linked pathways
Glycolysis via Dihydroxyacetone phosphate

## Proteins
Glycerol-3-phosphate acyltransferase 1, mitochondrial (GPAM, Q9HCL2); Glycerol-3-phosphate dehydrogenase [NAD(+)], cytoplasmic (GPD1, P21695); 1-acyl-sn-glycerol-3-phosphate acyltransferase alpha (AGPAT1, Q99943); Diacylglycerol O-acyltransferase 1 (DGAT1, O75907); Phosphatidate phosphatase LPIN1 (LPIN1, Q14693)

## Metabolites
Coenzyme A; DG(8:0/i-14:0/0:0); Dihydroxyacetone phosphate; Glycerol 3-phosphate; Heptadecanoyl-CoA; Hydrogen Ion; Isotetradecanoyl-CoA; LPA(8:0/0:0); NAD; NADH; Octanoyl-CoA; PA(8:0/i-14:0); Phosphate; TG(8:0/i-14:0/17:0); Water

## References
PMID 18238778, PMID 21873652, PMID 16214399, PMID 8944226, PMID 24549054, PMID 7772607, PMID 14702039, PMID 17974005